Nicotinate and nicotinamide metabolism in Ligilactobacillus salivarius
Subsystem of Lactobacillus salivarius strain KLF003 (Tjmoutinho/Lactobacillus), a genome-scale metabolic model of Ligilactobacillus salivarius. It holds 8 reactions and 7 genes.
The model file names no subsystems; reactions are grouped by the subsystem or pathway that their identifiers have in BiGG, VMH, KEGG or MetaCyc, so a group may be only a fragment of its pathway.

1. Nicotinamide amidohydrolase, EC 3.5.1.19, 3.5.1.4
   H2O + Nicotinamide -> NH3 + Niacin  (cytosol)
   Genes: 1624__SBML_DOTXSBML_DOT__peg_._835

2. Nicotinate D-ribonucleotide:diphosphate phosphoribosyltransferase, EC 2.4.2.11
   PPi + Nicotinate ribonucleotide <-> PRPP + Niacin  (cytosol)
   Genes: 1624__SBML_DOTXSBML_DOT__peg_._1264

3. Nicotinate-nucleotide:pyrophosphate phosphoribosyltransferase (carboxylating), EC 2.4.2.19
   H+ + PRPP + Quinolinate -> CO2 + PPi + Nicotinate ribonucleotide  (cytosol)
   Genes: 1624__SBML_DOTXSBML_DOT__peg_._170

4. ATP:nicotinamide-nucleotide adenylyltransferase, EC 2.7.7.1, 2.7.7.18
   ATP + Nicotinate ribonucleotide <-> PPi + Deamido-NAD  (cytosol)
   Genes: 1624__SBML_DOTXSBML_DOT__peg_._1429 or 1624__SBML_DOTXSBML_DOT__peg_._1429

5. deamido-NAD+:ammonia ligase (AMP-forming), EC 6.3.1.5, 6.3.5.1
   ATP + NH3 + Deamido-NAD -> NAD + PPi + AMP + 2 H+  (cytosol)
   Genes: 1624__SBML_DOTXSBML_DOT__peg_._1265

6. ATP:N-ribosylnicotinamide 5'-phosphotransferase, EC 2.7.1.22
   ATP + N-Ribosylnicotinamide <-> ADP + H+ + Nicotinamide ribonucleotide  (cytosol)
   Genes: 1624__SBML_DOTXSBML_DOT__peg_._856

7. ATP:nicotinamide-nucleotide adenylyltransferase, EC 2.7.7.1, 2.7.7.18
   ATP + Nicotinamide ribonucleotide <-> NAD + PPi  (cytosol)
   Genes: 1624__SBML_DOTXSBML_DOT__peg_._1429

8. ATP:NAD+ 2'-phosphotransferase, EC 2.7.1.23
   ATP + NAD <-> NADP + ADP + H+  (cytosol)
   Genes: 1624__SBML_DOTXSBML_DOT__peg_._175